One subsystem of Generated by homology with MetaCyc database (JunGeng/Microbiota-D3), a genome-scale metabolic model of Clostridium sp.: 3 reactions and 4 genes.

1. glucose-1-phosphate thymidylyltransferase;dTDP-glucose pyrophosphorylase, EC 2.7.7.24
   alpha-D-glucopyranose 1-phosphate + H+ + dTTP -> dTDP-alpha-D-glucose + diphosphate  (system)
   Genes: WP_008401266.1 or WP_008403088.1

2. dTDP-glucose 4,6-dehydratase;dTDP-D-glucose 4,6-dehydratase;dTDP-glucose-4,6-dehydratase, EC 4.2.1.46
   dTDP-alpha-D-glucose -> dTDP-4-dehydro-6-deoxy-alpha-D-glucopyranose + H2O  (system)
   Genes: WP_008401267.1

3. dTDP-4-dehydro-6-deoxy-alpha-D-glucose 3,5-epimerase;dTDP-4-dehydrorhamnose 3,5-epimerase;dTDP-4-keto-6-deoxyglucose 3,5-epimerase;dTDP-4-dehydro-6-deoxy-glucose-3,5-epimerase;dTDP-alpha-L-rhamnose synthase, EC 5.1.3.13
   dTDP-4-dehydro-6-deoxy-alpha-D-glucopyranose -> dTDP-4-dehydro-beta-L-rhamnose  (system)
   Genes: WP_008401268.1

Subsystem: dTDP-L-daunosamine biosynthesis